A KEGG organism pathway
Organism: Lentilactobacillus buchneri NRRL B-30929 (Prokaryotes > Bacteria > Bacilli > Lentilactobacillus)
The steps and any description are KEGG's general ones. This genome's genes are matched to them by orthology.

## Reactions
- Digalactosylceramide => Galactosylceramide. Digalactosylceramide + H2O <=> Galactosylceramide + D-Galactose (R04019, EC 3.2.1.22). Catalysed by alpha-galactosidase: Lbuc_0249.
- Glucosylceramide => N-Acylsphingosine. Glucosylceramide + H2O <=> D-Glucose + N-Acylsphingosine (R01498, EC 3.2.1.45). Catalysed by glucosylceramidase: Lbuc_0391.
- Lactosylceramide => Glucosylceramide. Lactosylceramide + H2O <=> Glucosylceramide + D-Galactose (R03355, EC 3.2.1.23). Catalysed by beta-galactosidase: Lbuc_0622, Lbuc_0623.
- alpha-D-Galactosyl-(1->4)-beta-D-galactosyl-(1->4)-beta-D-glucosyl-(1<->1)-ceramide => Lactosylceramide. alpha-D-Galactosyl-(1->4)-beta-D-galactosyl-(1->4)-beta-D-glucosyl-(1<->1)-ceramide + H2O <=> D-Galactose + Lactosylceramide (R03618, EC 3.2.1.22). Catalysed by alpha-galactosidase: Lbuc_0249.
- D-Glucosylsphingosine => Sphingosine. D-Glucosylsphingosine + H2O <=> D-Glucose + Sphingosine (R13178, EC 3.2.1.45). Catalysed by glucosylceramidase: Lbuc_0391.

Name of this pathway: Sphingolipid metabolism - Lentilactobacillus buchneri NRRL B-30929
KEGG pathway lbh00600
Class: Metabolism > Lipid metabolism
